Cardiolipin Biosynthesis CL(i-12:0/a-21:0/a-21:0/a-17:0)[rac] (PW579366)

Organism: Bos taurus
Category: Metabolic
Propagated by homology from PW375696

Reactions among these elements:
1. Dihydroxyacetone phosphate + NADH => Glycerol 3-phosphate + NAD; catalysed by Glycerol-3-phosphate dehydrogenase [NAD(+)], cytoplasmic (GPD1)
2. Isododecanoyl-CoA + Glycerol 3-phosphate => Coenzyme A + LysoPA(i-12:0/0:0); catalysed by Glycerol-3-phosphate acyltransferase
3. LysoPA(i-12:0/0:0) + Anteisoheneicosanoyl-CoA => PA(i-12:0/a-21:0) + Coenzyme A; catalysed by 1-Acyl-sn-glycerol-3-phosphate acyltransferase epsilon
4. Cytidine triphosphate + PA(i-12:0/a-21:0) => Pyrophosphate + CDP-DG(i-12:0/a-21:0); catalysed by Phosphatidate cytidylyltransferase 2
5. CDP-DG(i-12:0/a-21:0) + Glycerol 3-phosphate => PGP(i-12:0/a-21:0) + Cytidine monophosphate; catalysed by CDP-diacylglycerol--glycerol-3-phosphate 3-phosphatidyltransferase, mitochondrial

Proteins:
Glycerol-3-phosphate dehydrogenase [NAD(+)], cytoplasmic (GPD1, Q5EA88); Glycerol-3-phosphate dehydrogenase [NAD(+)], cytoplasmic (GPD1, Q2HJE6); Phosphatidate cytidylyltransferase 2 (CDS2, A0JNC1); CDP-diacylglycerol--glycerol-3-phosphate 3-phosphatidyltransferase, mitochondrial (PGS1, Q2KJ28); Glycerol-3-phosphate acyltransferase; 1-Acyl-sn-glycerol-3-phosphate acyltransferase epsilon; Phosphatidylglycerophosphatase and protein-tyrosine phosphatase 1; Cardiolipin synthase

Genes in the diagram:
GPAM, AGPAT4, PTPMT1, CRLS1

Metabolites:
Anteisoheneicosanoyl-CoA; CDP-DG(a-21:0/a-17:0); CDP-DG(i-12:0/a-21:0); Coenzyme A; Cytidine monophosphate; Cytidine triphosphate; Dihydroxyacetone phosphate; Glycerol 3-phosphate; Hydrogen Ion; Isododecanoyl-CoA; LysoPA(i-12:0/0:0); NAD; NADH; PA(i-12:0/a-21:0); PG(16:0/16:0); PGP(i-12:0/a-21:0); Phosphate; Pyrophosphate; Water

Description:
Cardiolipin (CL) is an important component of the inner mitochondrial membrane where it constitutes about 20% of the total lipid composition. It is essential for the optimal function of numerous enzymes that are involved in mitochondrial energy metabolism (Wikipedia). Cardiolipin biosynthesis occurs mainly in the mitochondria, but there also exists an alternative synthesis route for CDP-diacylglycerol that takes place in the endoplasmic reticulum. This second route may supplement this pathway. All membrane-localized enzymes are coloured dark green in the image. First, dihydroxyacetone phosphate (or glycerone phosphate) from glycolysis is used by the cytosolic enzyme glycerol-3-phosphate dehydrogenase [NAD(+)] to synthesize sn-glycerol 3-phosphate. Second, the mitochondrial outer membrane enzyme glycerol-3-phosphate acyltransferase esterifies an acyl-group to the sn-1 position of sn-glycerol 3-phosphate to form 1-acyl-sn-glycerol 3-phosphate (lysophosphatidic acid or LPA). Third, the enzyme 1-acyl-sn-glycerol-3-phosphate acyltransferase converts LPA into phosphatidic acid (PA or 1,2-diacyl-sn-glycerol 3-phosphate) by esterifying an acyl-group to the sn-2 position of the glycerol backbone. PA is then transferred to the inner mitochondrial membrane to continue cardiolipin synthesis. Fourth, magnesium-dependent phosphatidate cytidylyltransferase catalyzes the conversion of PA into CDP-diacylglycerol. Fifth, CDP-diacylglycerol--glycerol-3-phosphate 3-phosphatidyltransferase synthesizes phosphatidylglycerophosphate (PGP). Sixth, phosphatidylglycerophosphatase and protein-tyrosine phosphatase dephosphorylates PGP to form phosphatidylglycerol (PG). Last, cardiolipin synthase catalyzes the synthesis of cardiolipin by transferring a phosphatidyl group from a second CDP-diacylglycerol to PG. It requires a divalent metal cation cofactor.